Butanoate metabolism in Microbacterium testaceum (strain StLB037)
Subsystem of Path2Models BMID000000141748, a genome-scale metabolic model of Microbacterium testaceum (strain StLB037). It holds 20 reactions and 43 genes.
The model assigns no subsystems; reactions are grouped by the KEGG pathway of their KEGG reaction, so a group may be only a fragment of its pathway. Arrows are two-way because the pipeline did not curate directions.

- H2O + crotonoyl-CoA(4-) <=> (S)-3-hydroxybutanoyl-CoA(4-) in the intracellular. (S)-3-Hydroxybutanoyl-CoA hydro-lyase (EC 4.2.1.-, 4.2.1.116, 4.2.1.17, 4.2.1.55), encoded by MTES_1885 or MetaCyc_GJFH_2829_MONOMER or MetaCyc_GJFH_2853_MONOMER or MetaCyc_GJFH_4180_MONOMER or MetaCyc_GJFH_4192_MONOMER.
- H(+) + acetoacetyl-CoA(4-) + NADPH <=> (S)-3-hydroxybutanoyl-CoA(4-) + NADP(+) in the intracellular. (S)-3-Hydroxybutanoyl-CoA:NADP+ oxidoreductase (EC 1.1.1.157, 1.1.1.35), encoded by MTES_2783.
- H(+) + NADH(2-) + acetoacetyl-CoA(4-) <=> (S)-3-hydroxybutanoyl-CoA(4-) + NAD(+) in the intracellular. (S)-3-Hydroxybutanoyl-CoA:NAD+ oxidoreductase (EC 1.1.1.157, 1.1.1.211, 1.1.1.35), encoded by MTES_2783.
- (R)-3-hydroxybutanoate + NAD(+) <=> H(+) + NADH(2-) + acetoacetate in the intracellular. (R)-3-Hydroxybutanoate:NAD+ oxidoreductase (EC 1.1.1.30), encoded by MTES_1551.
- acetoacetate + succinyl-CoA(5-) <=> acetoacetyl-CoA(4-) + succinate(2-) in the intracellular. succinyl-CoA:acetoacetate CoA-transferase (EC 2.8.3.5), encoded by MTES_3187 or MTES_3188.
- CoA + acetoacetyl-CoA(4-) <=> 2 acetyl-CoA(4-) in the intracellular. Acetyl-CoA:acetyl-CoA C-acetyltransferase (EC 2.3.1.16, 2.3.1.9), encoded by MTES_1930 or MTES_1943 or MTES_3189.
- CoA + pyruvate <=> acetyl-CoA(4-) + formate in the intracellular. Acetyl-CoA:formate C-acetyltransferase (EC 1.97.1.4, 2.3.1.54), encoded by MTES_0129 or MTES_0219 or MTES_0220 or MTES_0221 or MTES_0598 or MTES_0701 or MTES_1661 or MTES_1662 or MTES_1663 or MTES_3435 or MTES_3458 or MTES_3612 or MTES_3613 or MTES_3614.
- H(+) + CO(2) + reduced ferredoxin + acetyl-CoA(4-) <=> CoA + oxidized ferredoxin + pyruvate in the intracellular. pyruvate:ferredoxin 2-oxidoreductase (CoA-acetylating) (EC 1.2.7.-, 1.2.7.1), encoded by MTES_0129 or MTES_0219 or MTES_0220 or MTES_0221 or MTES_0598 or MTES_0701 or MTES_1661 or MTES_1662 or MTES_1663 or MTES_3435 or MTES_3458 or MTES_3612 or MTES_3613 or MTES_3614.
- H(+) + 2 pyruvate <=> CO(2) + 2-acetyllactate in the intracellular. pyruvate:pyruvate acetaldehydetransferase (decarboxylating) (EC 2.2.1.6, 4.1.3.18), encoded by MTES_3194 or MTES_3195 or MetaCyc_GJFH_4797_MONOMER.
- H(+) + 2-acetyllactate <=> CO(2) + (R)-acetoin in the intracellular. 2-Acetolactate carboxy-lyase (EC 4.1.1.5), encoded by MTES_2822 or MetaCyc_GJFH_4238_MONOMER.
- H(+) + L-glutamate <=> CO(2) + 4-aminobutanoate in the intracellular. L-glutamate 1-carboxy-lyase (4-aminobutanoate-forming) (EC 4.1.1.15, 4.1.1.19), encoded by MTES_1922.
- 4-oxobutanoate + L-glutamate <=> 4-aminobutanoate + 2-oxoglutarate in the intracellular. 4-aminobutanoate:2-oxoglutarate aminotransferase (EC 2.6.1.19), encoded by MTES_2457 or MetaCyc_GJFH_225_MONOMER.
- 4-oxobutanoate + L-alanine zwitterion <=> 4-aminobutanoate + pyruvate in the intracellular. 4-aminobutyrate transaminase (pyruvate dependent) (EC 2.6.1.-, 2.6.1.96), encoded by MTES_2457.
- acetyl-CoA(4-) + butyrate <=> butanoyl-CoA + acetate in the intracellular. Butanoyl-CoA:acetate CoA-transferase (EC 2.8.3.8), encoded by MetaCyc_GJFH_4789_MONOMER.
- H(+) + crotonoyl-CoA(4-) + FADH2 <=> H(+) + butanoyl-CoA + FAD in the intracellular. Butanoyl-CoA:oxygen 2-oxidoreductase (EC 1.3.3.6, 1.3.8.1, 1.3.8.7, 1.3.99.-, 1.3.99.2, 1.3.99.3), encoded by MTES_1132.
- H(+) + NADH(2-) + crotonoyl-CoA(4-) <=> butanoyl-CoA + NAD(+) in the intracellular. Butanoyl-CoA:(acceptor) 2,3-oxidoreductase (EC 1.3.1.44, 1.3.8.1, 1.3.99.2), encoded by MTES_1132.
- 2 H(+) + NADH(2-) + succinate(2-) <=> 4-oxobutanoate + H2O + NAD(+) in the intracellular. Succinate-semialdehyde:NAD+ oxidoreductase (EC 1.2.1.16, 1.2.1.24), encoded by MTES_0648 or MTES_2461 or MetaCyc_GJFH_226_MONOMER.
- 2 H(+) + succinate(2-) + NADPH <=> 4-oxobutanoate + H2O + NADP(+) in the intracellular. Succinate-semialdehyde:NADP+ oxidoreductase (EC 1.2.1.16, 1.2.1.79), encoded by MTES_0648 or MTES_2461 or MetaCyc_GJFH_226_MONOMER.
- succinate(2-) + Ubiquinone <=> Ubiquinol + fumarate(2-) in the intracellular. Succinate:ubiquinone oxidoreductase (EC 1.3.5.1), encoded by MTES_0624 or MTES_0625 or MTES_0626 or MTES_0627.
- H2O + crotonoyl-CoA(4-) <=> (R)-3-hydroxybutanoyl-CoA(4-) in the intracellular. (3R)-3-Hydroxybutanoyl-CoA hydro-lyase (EC 1.1.1.36, 4.2.1.55), no gene assigned.